One subsystem of SRR9205996.asm1 (Gibbons-Lab/2021_microbiome_course_data), a genome-scale metabolic model of an organism or community that the file does not name: 8 reactions and 3 genes.
The model file names no subsystems; reactions are grouped by the subsystem or pathway that their identifiers have in BiGG, VMH, KEGG or MetaCyc, so a group may be only a fragment of its pathway.

1. HMEDS
   2-C-methyl-D-erythritol 2,4-cyclodiphosphate + 2 Reduced ferredoxin → 2 Oxidized ferredoxin + H2O + Hmbpp c  (cytosol)
   Genes: k141_17_60

2. HMEDR
   2 H+ + Hmbpp c + NADH → H2O + Isopentenyl diphosphate + NAD+  (cytosol)

3. DCPDPS
   Farnesyl diphosphate + 7 Isopentenyl diphosphate → (E,E,E,E,E,E,E,Z,Z) Decaprenyl diphosphate + 7 Diphosphate  (cytosol)

4. UDPDPS2
   (E,E,E,E,E,E,E,Z,Z) Decaprenyl diphosphate + Isopentenyl diphosphate + H+ → Diphosphate + Undecaprenyl diphosphate  (cytosol)
   Genes: k141_6_53

5. Decaprenyl synthase, EC 2.5.1.91
   Farnesyl diphosphate + 7 Isopentenyl diphosphate → All trans Decaprenyl diphosphate + 7 Diphosphate  (cytosol)
   Genes: k141_34_127 or k141_6_53

6. Undecaprenyl-diphosphate synthase
   All trans Decaprenyl diphosphate + Isopentenyl diphosphate + H+ → Diphosphate + Undecaprenyl diphosphate  (cytosol)
   Genes: k141_6_53

7. IPDPUDCT
   Geranylgeranyl diphosphate + 7 Isopentenyl diphosphate + H+ → 7 Diphosphate + Undecaprenyl diphosphate  (cytosol)
   Genes: k141_6_53

8. 2C-methyl-D-erythritol 2,4 cyclodiphosphate dehydratase
   2-C-methyl-D-erythritol 2,4-cyclodiphosphate + H+ → 1-hydroxy-2-methyl-2-(E)-butenyl 4-diphosphate + H2O  (cytosol)
   Genes: k141_17_60

Subsystem: Polyprenyl Metabolism